One subsystem of P_copri_DSM18205 (cumbof/muODE), a genome-scale metabolic model of an organism or community that the file does not name: 17 reactions and 6 genes.

1. 2-Methyl-3-oxopropanoate:NAD+ oxidoreductase (CoA-propanoylating), EC 1.2.1.27
   NAD + CoA + 3-Oxo-2-methylpropanoate → CO2 + NADH + Propionyl-CoA  (cytosol)
   Genes: NZ_GG662014_1_295
   KEGG R00922; MetaNetX MNXR101662

2. L-Leucine:2-oxoglutarate aminotransferase, EC 2.6.1.42
   2-Oxoglutarate + L-Leucine ⇌ L-Glutamate + 4MOP  (cytosol)
   Genes: NZ_GG662007_1_294
   KEGG R01090; MetaNetX MNXR96229

3. L-Valine:2-oxoglutarate aminotransferase, EC 2.6.1.42
   2-Oxoglutarate + L-Valine ⇌ L-Glutamate + 3-Methyl-2-oxobutanoate  (cytosol)
   Genes: NZ_GG662007_1_294
   KEGG R01214; MetaNetX MNXR96230

4. L-Isoleucine:2-oxoglutarate aminotransferase, EC 2.6.1.42
   2-Oxoglutarate + L-Isoleucine ⇌ L-Glutamate + 3MOP  (cytosol)
   Genes: NZ_GG662007_1_294
   KEGG R02199; MetaNetX MNXR96228

5. (S)-3-methyl-2-oxopentanoate:NAD+ 2-oxidoreductase (CoA-methylbutanoylating), EC 1.2.1.25
   NAD + CoA + 3MOP → CO2 + NADH + 2-Methylbutyryl-CoA  (cytosol)
   Genes: NZ_GG662010_1_171
   MetaNetX MNXR102174

6. Branched-chain acyl-CoA dehydrogenase, EC 1.3.8.5
   H+ + FAD + 2-Methylbutyryl-CoA ⇌ FADH2 + Tiglyl-CoA  (cytosol)
   Genes: NZ_GG662010_1_109

7. 2-methyl-branched-chain-acyl-CoA:NAD+ 2-oxidoreductase, EC 1.3.8.5
   H+ + NADH + Tiglyl-CoA → NAD + 2-Methylbutyryl-CoA  (cytosol)
   Genes: NZ_GG662010_1_109

8. 3-methyl-2-oxobutanoate:NAD+ oxidoreductase (CoA-mehtylpropanoylating), EC 1.2.1.25
   NAD + CoA + 3-Methyl-2-oxobutanoate → CO2 + NADH + Isobutyryl-CoA  (cytosol)
   Genes: NZ_GG662010_1_171
   KEGG R01210; MetaNetX MNXR102173

9. isobutyryl-CoA dehydrogenase, EC 1.3.8.5
   H+ + FAD + Isobutyryl-CoA ⇌ FADH2 + Methacrylyl-CoA  (cytosol)
   Genes: NZ_GG662010_1_109
   MetaNetX MNXR95319

10. (S)-3-Hydroxyisobutyryl-CoA hydro-lyase, EC 4.2.1.150
   H2O + Methacrylyl-CoA ⇌ (S)-3-Hydroxyisobutyryl-CoA  (cytosol)
   Genes: NZ_GG662010_1_111
   MetaNetX MNXR97885

11. 4-methyl-2-oxopentanoate:NAD+ oxidoreductase (CoA-mehtylpropanoylating), EC 1.2.1.25
   NAD + CoA + 4MOP → CO2 + NADH + Isovaleryl-CoA  (cytosol)
   Genes: NZ_GG662010_1_171
   KEGG R01651; MetaNetX MNXR102172

12. (S)-3-Hydroxybutanoyl-CoA hydro-lyase, EC 4.2.1.150
   (S)-3-Hydroxybutyryl-CoA ⇌ H2O + Crotonyl-CoA  (cytosol)
   Genes: NZ_GG662010_1_111
   KEGG R03026; MetaNetX MNXR97883

13. (3R)-3-Hydroxybutanoyl-CoA hydro-lyase, EC 4.2.1.150
   (R)-3-Hydroxybutanoyl-CoA ⇌ H2O + Crotonyl-CoA  (cytosol)
   Genes: NZ_GG662010_1_111
   KEGG R03027; MetaNetX MNXR107898

14. rxn03874, EC 4.2.1.150
   H2O + H+ + Crotonyl-CoA ⇌ 3-Hydroxybutanoyl-CoA  (cytosol)
   Genes: NZ_GG662010_1_111
   KEGG R05595; MetaNetX MNXR109706

15. 3-Oxopropanoate:NAD+ oxidoreductase (decarboxylating, CoA-acetylating), EC 1.2.1.27
   H2O + NAD + CoA + 3-Oxo-2-methylpropanoate → H+ + H2CO3 + NADH + Propionyl-CoA  (cytosol)
   Genes: NZ_GG662014_1_295

16. 3-Hydroxy-2-methylpropanoate:NAD+ oxidoreductase, EC 1.1.1.35
   NAD + (2R)-3-hydroxy-2-methylpropanoate ⇌ H+ + NADH + (2S)-2-methyl-3-oxopropanoate  (cytosol)
   Genes: NZ_GG662010_1_110

17. (S)-Methylmalonate semialdehyde:NAD+ oxidoreductase (CoA-propanoylating), EC 1.2.1.27
   NAD + CoA + (2S)-2-methyl-3-oxopropanoate → CO2 + NADH + Propionyl-CoA  (cytosol)
   Genes: NZ_GG662014_1_295

Subsystem: L-valine degradation I